One subsystem of AGORA2 Escherichia coli O104 H4 str Ec11 5603, a genome-scale metabolic model of Escherichia coli O104 H4 str Ec11 5603, version 2.01: 20 reactions and 41 genes.

1. 2-Hydroxy-3-oxoadipate glyoxylate-lyase (carboxylating)
   2-Hydroxy-3-oxoadipate + CO2 <-> 2-Oxoglutarate + glyoxylate + H+  (cytosol)
   Genes: BAE71_RS15575

2. glyoxalate carboligase, EC 4.1.1.47
   2 glyoxylate + H+ -> 2-Hydroxy-3-oxopropanoate + CO2  (cytosol)
   Genes: BAE71_RS04310 or WP_001096878.1
   MetaNetX MNXR2736

3. hydroxypyruvate isomerase, EC 5.3.1.22
   3-hydroxypyruvate <-> 2-Hydroxy-3-oxopropanoate  (cytosol)
   Genes: WP_000943556.1 or BAE71_RS17980 or BAE71_RS04315
   MetaNetX MNXR3014

4. tartronate semialdehyde reductase irreversible
   2-Hydroxy-3-oxopropanoate + H+ + NADH -> D-glycerate + NAD+  (cytosol)
   Genes: (WP_000765839.1 or BAE71_RS04320 or BAE71_RS20535 or WP_001303675.1) or (BAE71_RS04320 or WP_000765839.1 or WP_001303675.1 or BAE71_RS20535)

5. Glycerate Kinase, EC 2.7.1.165, 2.7.1.31
   ATP + D-glycerate -> D-Glycerate 2-phosphate + ADP + H+  (cytosol)
   Genes: BAE71_RS16460 or BAE71_RS11545 or WP_000789751.1
   KEGG R08572; MetaNetX MNXR100329

6. tartronate semialdehyde reductase, NADP, EC 1.1.1.60
   2-Hydroxy-3-oxopropanoate + H+ + NADPH <-> D-glycerate + NADP+  (cytosol)
   Genes: (BAE71_RS20535 or WP_001303675.1 or WP_000765839.1 or BAE71_RS04320) or (BAE71_RS20535 or WP_001303675.1 or BAE71_RS04320 or WP_000765839.1)
   MetaNetX MNXR6034

7. Glyoxylate Oxidase
   glyoxylate + H2O + NAD+ -> 2 H+ + NADH + oxalate(2-)  (cytosol)
   Genes: WP_001075711.1 or WP_000153502.1 or WP_000115944.1 or WP_000183978.1
   MetaNetX MNXR100304

8. Glyoxylate synthase, reversible, EC 2.3.3.9
   CoA + H+ + L-malate <-> Acetyl-CoA + glyoxylate + H2O  (cytosol)
   Genes: 1240765.3.3949_45.peg or 1240765.3.5116_44.peg
   MetaNetX MNXR3388

9. Formate Dehydrogenase, EC 1.2.1.2
   Formate + NAD+ -> CO2 + NADH  (cytosol)
   Genes: BAE71_RS10480 or (BAE71_RS10470 or BAE71_RS10465) or BAE71_RS10475 or BAE71_RS10610 or (BAE71_RS24930 or BAE71_RS24935) or BAE71_RS24920 or BAE71_RS24925 or BAE71_RS24940
   Rhea 15988; KEGG R00519; MetaNetX MNXR99475

10. Glycolaldehyde dehydrogenase, EC 1.2.1.21
   glycolaldehyde + H2O + NAD+ <-> glycolate + 2 H+ + NADH  (cytosol)
   Genes: BAE71_RS10170
   MetaNetX MNXR2565

11. Glycolate oxidase, EC 1.1.3.15
   glycolate + O2 -> glyoxylate + Hydrogen peroxide  (cytosol)
   Genes: WP_000026117.1 or (BAE71_RS19765 and unknown gene)
   Rhea 25314; KEGG R00475; MetaNetX MNXR100338

12. Glycolate oxidase, EC 1.1.3.15
   glycolate + Ubiquinone-8 -> glyoxylate + Ubiquinol-8  (cytosol)
   Genes: BAE71_RS19755 and BAE71_RS19765 and BAE71_RS19760
   MetaNetX MNXR55600

13. Glycolate oxidase, EC 1.1.3.15
   glycolate + Menaquinone 8 -> glyoxylate + Menaquinol 8  (cytosol)
   Genes: BAE71_RS19755 and BAE71_RS19765 and BAE71_RS19760
   MetaNetX MNXR69173

14. Glycolate oxidase, EC 1.1.3.15
   2-Demethylmenaquinone 8 + glycolate -> 2-Demethylmenaquinol 8 + glyoxylate  (cytosol)
   Genes: BAE71_RS19760 and BAE71_RS19755 and BAE71_RS19765
   MetaNetX MNXR69174

15. lacaldehyde reductase (S-propane-1,2-diol forming), EC 1.1.1.77
   H+ + (S)-lactaldehyde + NADH <-> (S)-propane-1,2-diol + NAD+  (cytosol)
   Genes: (WP_000013588.1 or BAE71_RS18315) or (WP_000013588.1 or BAE71_RS18315)
   Rhea 15936; KEGG R02258; MetaNetX MNXR95714

16. Phosphoglycolate Phosphatase, EC 3.1.3.18
   2-phosphonatoglycolate(3-) + H2O -> glycolate + phosphate  (cytosol)
   Genes: BAE71_RS21750 or WP_000032688.1
   MetaNetX MNXR4193

17. (R,R)-tartrate carboxy-lyase (D-glycerate-forming), irreversible
   H+ + L-tartrate -> CO2 + D-glycerate  (cytosol)
   Genes: BAE71_RS12680 and BAE71_RS12680

18. L(+)-tartrate dehydratase, EC 4.2.1.32
   L-tartrate -> H2O + Oxaloacetate  (cytosol)
   Genes: BAE71_RS20210 or BAE71_RS20205
   MetaNetX MNXR8544

19. tartrate dehydrogenase, EC 1.1.1.93
   NAD+ + L-tartrate <-> H+ + NADH + Oxaloglycolate  (cytosol)
   Genes: (BAE71_RS12680 and BAE71_RS12680) or BAE71_RS12680
   MetaNetX MNXR93883

20. meso-Tartaric acid:NAD+ oxidoreductase, EC 1.1.1.93
   NAD+ + meso-Tartrate <-> H+ + NADH + Oxaloglycolate  (cytosol)
   Genes: (BAE71_RS12680 and BAE71_RS12680) or BAE71_RS12680
   MetaNetX MNXR7120

Genes: BAE71_RS15575, BAE71_RS10480, BAE71_RS10470, BAE71_RS10465, BAE71_RS10475, BAE71_RS10610, BAE71_RS24930, BAE71_RS24935, BAE71_RS24920, BAE71_RS24925, BAE71_RS24940, BAE71_RS10170, BAE71_RS04310, WP_001096878.1, WP_001075711.1, WP_000153502.1, WP_000115944.1, WP_000183978.1, 1240765.3.3949_45.peg, 1240765.3.5116_44.peg, BAE71_RS16460, BAE71_RS11545, WP_000789751.1, WP_000026117.1, BAE71_RS19765, BAE71_RS19755, BAE71_RS19760, WP_000943556.1, BAE71_RS17980, BAE71_RS04315, WP_000013588.1, BAE71_RS18315, BAE71_RS21750, WP_000032688.1, BAE71_RS12680, BAE71_RS20210, BAE71_RS20205, WP_000765839.1, BAE71_RS04320, BAE71_RS20535, WP_001303675.1

Subsystem: Glyoxylate and dicarboxylate metabolism